# Cardiolipin Biosynthesis CL(11:0/11:0/13:0/i-18:0) (SMP0182507, PW184199)

Organism: Homo sapiens
Category: Metabolite Pathway / Metabolic

## Reactions among these elements
1. Dihydroxyacetone phosphate + NADH => Glycerol 3-phosphate + NAD; enzyme: Glycerol-3-phosphate dehydrogenase [NAD(+)], cytoplasmic (GPD1)

## Proteins
Glycerol-3-phosphate dehydrogenase [NAD(+)], cytoplasmic (GPD1, P21695); 1-Acyl-sn-glycerol-3-phosphate acyltransferase epsilon (AGPAT5, Q9NUQ2); Phosphatidate cytidylyltransferase 2 (CDS2, O95674); CDP-diacylglycerol--glycerol-3-phosphate 3-phosphatidyltransferase, mitochondrial (PGS1, Q32NB8); Phosphatidylglycerophosphatase and protein-tyrosine phosphatase 1 (PTPMT1, Q8WUK0); Cardiolipin synthase (CRLS1, Q9UJA2); Glycerol-3-phosphate acyltransferase

## Genes in the diagram
GPAM

## Metabolites
Coenzyme A; Cytidine monophosphate; Cytidine triphosphate; Dihydroxyacetone phosphate; Glycerol 3-phosphate; Hydrogen Ion; NAD; NADH; PG(16:0/16:0); Phosphate; Pyrophosphate; Undecanoyl-CoA; Water

## Description
Cardiolipin (CL) is an important component of the inner mitochondrial membrane where it constitutes about 20% of the total lipid composition. It is essential for the optimal function of numerous enzymes that are involved in mitochondrial energy metabolism (Wikipedia). Cardiolipin biosynthesis occurs mainly in the mitochondria, but there also exists an alternative synthesis route for CDP-diacylglycerol that takes place in the endoplasmic reticulum. This second route may supplement this pathway. All membrane-localized enzymes are coloured dark green in the image. First, dihydroxyacetone phosphate (or glycerone phosphate) from glycolysis is used by the cytosolic enzyme glycerol-3-phosphate dehydrogenase [NAD(+)] to synthesize sn-glycerol 3-phosphate. Second, the mitochondrial outer membrane enzyme glycerol-3-phosphate acyltransferase esterifies an acyl-group to the sn-1 position of sn-glycerol 3-phosphate to form 1-acyl-sn-glycerol 3-phosphate (lysophosphatidic acid or LPA). Third, the enzyme 1-acyl-sn-glycerol-3-phosphate acyltransferase converts LPA into phosphatidic acid (PA or 1,2-diacyl-sn-glycerol 3-phosphate) by esterifying an acyl-group to the sn-2 position of the glycerol backbone. PA is then transferred to the inner mitochondrial membrane to continue cardiolipin synthesis. Fourth, magnesium-dependent phosphatidate cytidylyltransferase catalyzes the conversion of PA into CDP-diacylglycerol. Fifth, CDP-diacylglycerol--glycerol-3-phosphate 3-phosphatidyltransferase synthesizes phosphatidylglycerophosphate (PGP). Sixth, phosphatidylglycerophosphatase and protein-tyrosine phosphatase dephosphorylates PGP to form phosphatidylglycerol (PG). Last, cardiolipin synthase catalyzes the synthesis of cardiolipin by transferring a phosphatidyl group from a second CDP-diacylglycerol to PG. It requires a divalent metal cation cofactor.

## References
PMID 16678169, PMID 21173190, PMID 22409430, PMID 18238778, PMID 24549054, PMID 7772607, PMID 14702039, PMID 17974005